TCA cycle I (prokaryotic) in an organism or community that the file does not name
Subsystem of 2775506928_genes (wtscott31/megasphaera-mjr8396c-gem), a genome-scale metabolic model of an organism or community that the file does not name. It holds 19 reactions and 4 genes.

1. (S)-malate:NAD+ oxidoreductase (rxn00248_c0), EC 1.1.1.37
   NAD + L-Malate ⇌ H+ + NADH + Oxaloacetate  (cytosol)

2. Succinate:CoA ligase (ADP-forming) (rxn00285_c0), EC 6.2.1.5
   ATP + CoA + Succinate ⇌ Phosphate + ADP + Succinyl-CoA  (cytosol)

3. (S)-malate hydro-lyase (fumarate-forming) (rxn00799_c0), EC 4.2.1.2
   L-Malate ⇌ H2O + Fumarate  (cytosol)
   Genes: 2776383191

4. citrate hydroxymutase (rxn00973_c0), EC 4.2.1.3
   Citrate ⇌ Isocitrate  (cytosol)
   Genes: 2776381977

5. Isocitrate:NADP+ oxidoreductase (decarboxylating) (rxn00198_c0), EC 1.1.1.42
   NADP + Isocitrate → CO2 + NADPH + 2-Oxoglutarate  (cytosol)
   Genes: 2776381975

6. 2-Oxoglutarate dehydrogenase complex (rxn08094_c0), EC 1.8.1.4
   NAD + 2-Oxoglutarate + CoA → CO2 + NADH + Succinyl-CoA  (cytosol)
   Genes: 2776381850

7. Isocitrate:NADP+ oxidoreductase (decarboxylating) (rxn01387_c0), EC 1.1.1.42
   NADP + Isocitrate ⇌ H+ + NADPH + Oxalosuccinate  (cytosol)
   Genes: 2776381975

8. oxalosuccinate carboxy-lyase (2-oxoglutarate-forming) (rxn00199_c0), EC 1.1.1.42
   H+ + Oxalosuccinate → CO2 + 2-Oxoglutarate  (cytosol)
   Genes: 2776381975

9. Isocitrate:NADP+ oxidoreductase (rxn15278_c0), EC 1.1.1.42
   NADP + D-threo-Isocitric acid ⇌ H+ + NADPH + Oxalosuccinate  (cytosol)
   Genes: 2776381975

10. Isocitrate:NADP+ oxidoreductase (rxn15279_c0), EC 1.1.1.42
   NADP + D-erythro-Isocitric acid ⇌ H+ + NADPH + Oxalosuccinate  (cytosol)
   Genes: 2776381975

11. isocitrate hydro-lyase (cis-aconitate-forming) (rxn01388_c0), EC 4.2.1.3
   Isocitrate ⇌ H2O + cis-Aconitate  (cytosol)
   Genes: 2776381977

12. citrate hydro-lyase (cis-aconitate-forming) (rxn00974_c0), EC 4.2.1.3
   Citrate ⇌ H2O + cis-Aconitate  (cytosol)
   Genes: 2776381977

13. isocitrate hydro-lyase (cis-aconitate-forming) (rxn15280_c0), EC 4.2.1.3
   D-threo-Isocitric acid ⇌ H2O + cis-Aconitate  (cytosol)
   Genes: 2776381977

14. isocitrate hydro-lyase (cis-aconitate-forming) (rxn15281_c0), EC 4.2.1.3
   D-erythro-Isocitric acid ⇌ H2O + cis-Aconitate  (cytosol)
   Genes: 2776381977

15. Itaconate:CoA ligase (ADP-forming) (rxn01731_c0), EC 6.2.1.5
   H+ + ATP + CoA + Itaconate ⇌ Phosphate + ADP + Itaconyl-CoA  (cytosol)

16. citrate hydroxymutase (rxn15171_c0), EC 4.2.1.3
   Citrate ⇌ D-threo-Isocitric acid  (cytosol)
   Genes: 2776381977

17. Isocitrate:NADP+ oxidoreductase (decarboxylating) (rxn15022_c0), EC 1.1.1.42
   NADP + D-threo-Isocitric acid → CO2 + NADPH + 2-Oxoglutarate  (cytosol)
   Genes: 2776381975

18. citrate hydroxymutase (rxn15172_c0), EC 4.2.1.3
   Citrate ⇌ D-erythro-Isocitric acid  (cytosol)
   Genes: 2776381977

19. Isocitrate:NADP+ oxidoreductase (decarboxylating) (rxn15023_c0), EC 1.1.1.42
   NADP + D-erythro-Isocitric acid → CO2 + NADPH + 2-Oxoglutarate  (cytosol)
   Genes: 2776381975

Genes: 2776381975, 2776383191, 2776381977, 2776381850